Bacteroides caccae ATCC 43185 (cgj-tang/MAMBO_MCMC_run): Lipopolysaccharide Biosynthesis / Recycling
Organism: Bacteroides caccae ATCC 43185
27 reactions and 10 genes.
The model file names no subsystems; reactions are grouped by the subsystem or pathway that their identifiers have in BiGG, VMH, KEGG or MetaCyc, so a group may be only a fragment of its pathway.

1. Endotoxin Synthesis (lauroyl transferase) (EDTXS1), EC 2.3.1.-
   Dodecanoyl-ACP (n-C12:0ACP) + KDO(2)-lipid IV(A) -> acyl carrier protein + KDO(2)-lipid IV(A) with laurate  (cytosol)
   Genes: 0000000.0.peg.2853 [g238]

2. UDP-N-acetylglucosamine acyltransferase (UAGAAT), EC 2.3.1.129
   (R)-3-Hydroxytetradecanoyl-[acyl-carrier protein] + UDP-N-acetyl-alpha-D-glucosamine(2-) <-> acyl carrier protein + UDP-3-O-(3-hydroxytetradecanoyl)-N-acetylglucosamine  (cytosol)
   Genes: 0000000.0.peg.1420 [g653] or 0000000.0.peg.1685 [g654]

3. UDP-3-O-acetylglucosamine deacetylase (UHGADA), EC 3.5.1.108
   Water + UDP-3-O-(3-hydroxytetradecanoyl)-N-acetylglucosamine -> acetate + UDP-3-O-(3-hydroxytetradecanoyl)-D-glucosamine  (cytosol)

4. UDP-3-O-(3-hydroxymyristoyl)glucosamine acyltransferase (U23GAAT), EC 2.3.1.191
   (R)-3-Hydroxytetradecanoyl-[acyl-carrier protein] + UDP-3-O-(3-hydroxytetradecanoyl)-D-glucosamine -> acyl carrier protein + proton + UDP-2,3-bis(3-hydroxytetradecanoyl)glucosamine  (cytosol)
   Genes: 0000000.0.peg.1687 [g645]

5. Lipid A disaccaride synthase (LPADSS), EC 2.4.1.182
   2,3-Bis(3-hydroxytetradecanoyl)-beta-D-glucosaminyl 1-phosphate + UDP-2,3-bis(3-hydroxytetradecanoyl)glucosamine -> proton + Lipid A Disaccharide + UDP  (cytosol)
   Genes: 0000000.0.peg.1584 [g403]

6. Tetraacyldisaccharide 4kinase (TDSK), EC 2.7.1.130
   ATP + Lipid A Disaccharide -> ADP + proton + 2,3,23-Tetrakis(beta-hydroxymyristoyl)-D-glucosaminyl-1,6-beta-D-glucosamine 1,4-bisphosphate  (cytosol)
   Genes: 0000000.0.peg.3520 [g616]

7. 3-deoxy-D-manno-octulosonic acid transferase (MOAT), EC 2.4.99.12
   CMP-3-deoxy-D-manno-octulosonate + 2,3,23-Tetrakis(beta-hydroxymyristoyl)-D-glucosaminyl-1,6-beta-D-glucosamine 1,4-bisphosphate -> CMP + proton + KDO-lipid IV(A)  (cytosol)
   Genes: 0000000.0.peg.170 [g157]

8. UDP-sugar hydrolase (USHD), EC 3.6.1.45
   Water + UDP-2,3-bis(3-hydroxytetradecanoyl)glucosamine -> 2 proton + 2,3-Bis(3-hydroxytetradecanoyl)-beta-D-glucosaminyl 1-phosphate + UMP  (cytosol)
   Genes: 0000000.0.peg.3052 [g674]

9. Endotoxin Synthesis (myristoyl transferase) (EDTXS2), EC 2.3.1.-
   KDO(2)-lipid IV(A) with laurate + Myristoyl-ACP (n-C14:0ACP) -> acyl carrier protein + KDO(2)-lipid (A)  (cytosol)

10. heptosyltransferase I (LPS core synthesis) (HEPT1), EC 2.4.1.-
   ADP-L-glycero-D-manno-heptose + KDO(2)-lipid (A) -> ADP + proton + heptosyl-kdo2-lipidA  (cytosol)

11. heptosyltransferase II (LPS core synthesis) (HEPT2), EC 2.4.1.-
   ADP-L-glycero-D-manno-heptose + heptosyl-kdo2-lipidA -> ADP + proton + heptosyl-heptosyl-kdo2-lipidA  (cytosol)

12. LPS heptose kinase I (LPS core synthesis) (HEPK1), EC 2.7.1.166
   ATP + heptosyl-heptosyl-kdo2-lipidA -> ADP + proton + phospho-heptosyl-heptosyl-kdo2-lipidA  (cytosol)

13. heptosyltransferase III (LPS core synthesis) (HEPT3), EC 2.4.1.-
   ADP-L-glycero-D-manno-heptose + phospho-heptosyl-heptosyl-kdo2-lipidA -> ADP + proton + heptosyl-phospho-heptosyl-heptosyl-kdo2-lipidA  (cytosol)

14. LPS heptose kinase II (LPS core synthesis) (HEPK2), EC 2.7.1.167
   ATP + heptosyl-phospho-heptosyl-heptosyl-kdo2-lipidA -> ADP + proton + phospho-heptosyl-phospho-heptosyl-heptosyl-kdo2-lipidA  (cytosol)

15. 3-deoxy-D-manno-octulosonic acid transferase III (LPS core biosynthesis) (MOAT3C), EC 2.4.99.12
   CMP-3-deoxy-D-manno-octulosonate + phospho-heptosyl-phospho-heptosyl-heptosyl-kdo2-lipidA -> CMP + proton + kdo-phospho-heptosyl-phospho-heptosyl-heptosyl-kdo2-lipidA  (cytosol)

16. rhamnosyltransferase I (LPS core biosynthesis) (RHAT1), EC 2.4.1.-
   dTDP-L-rhamnose + kdo-phospho-heptosyl-phospho-heptosyl-heptosyl-kdo2-lipidA -> dTDP + proton + inner core oligosaccharide lipid A (E coli)  (cytosol)

17. glucosyltransferase I (LPS core synthesis) (GLCTR1), EC 2.4.1.-
   inner core oligosaccharide lipid A (E coli) + UDPglucose -> glucosyl-inner core oligosaccharide lipid A + proton + UDP  (cytosol)

18. galactosyltransferase I (LPS core synthesis) (GALT1), EC 2.4.1.-
   glucosyl-inner core oligosaccharide lipid A + UDPglucose -> galactosyl-glucosyl-inner core oligosaccharide lipid A + proton + UDP  (cytosol)

19. glucosyltransferase II (LPS core synthesis) (GLCTR2), EC 2.4.1.-
   galactosyl-glucosyl-inner core oligosaccharide lipid A + UDPglucose -> glucosyl-galactosyl-glucosyl-inner core oligosaccharide lipid A + proton + UDP  (cytosol)

20. glucosyltransferase III (LPS core synthesis) (GLCTR3), EC 2.4.1.-
   glucosyl-galactosyl-glucosyl-inner core oligosaccharide lipid A + UDPglucose -> glucosyl-glucosyl-galactosyl-glucosyl-inner core oligosaccharide lipid A + proton + UDP  (cytosol)

21. heptosyltransferase IV (LPS core synthesis) (HEPT4), EC 2.4.1.56
   ADP-L-glycero-D-manno-heptose + glucosyl-glucosyl-galactosyl-glucosyl-inner core oligosaccharide lipid A -> ADP + core oligosaccharide lipid A + proton  (cytosol)

22. D-glycero-D-manno-heptose 7-phosphate kinase (GMHEPK), EC 2.7.1.167, 2.7.7.70
   ATP + D-Glycero-D-manno-heptose 7-phosphate -> ADP + D-Glycero-D-manno-heptose 1,7-bisphosphate + proton  (cytosol)

23. D-glycero-D-manno-heptose 1,7-bisphosphate phosphatase (GMHEPPA), EC 3.1.3.82, 3.1.3.83
   D-Glycero-D-manno-heptose 1,7-bisphosphate + Water -> D-Glycero-D-manno-heptose 1-phosphate + hydrogenphosphate  (cytosol)

24. D-glycero-D-manno-hepose 1-phosphate adenyltransferase (GMHEPAT), EC 2.7.1.167, 2.7.7.70
   ATP + D-Glycero-D-manno-heptose 1-phosphate + proton -> ADP-D-glycero-D-manno-heptose + Diphosphate  (cytosol)

25. ADP-D-glycero-D-manno-heptose epimerase (AGMHE), EC 5.1.3.20
   ADP-D-glycero-D-manno-heptose -> ADP-L-glycero-D-manno-heptose  (cytosol)

26. 3-deoxy-manno-octulosonate-8-phosphatase (KDOPP), EC 3.1.3.45
   Water + 3-Deoxy-D-manno-octulosonate 8-phosphate -> 3-Deoxy-D-manno-2-octulosonate + hydrogenphosphate  (cytosol)
   Genes: 0000000.0.peg.2612 [g368]

27. 3-deoxy-manno-octulosonate cytidylyltransferase (KDOCT2), EC 2.7.7.38
   CTP + 3-Deoxy-D-manno-2-octulosonate -> CMP-3-deoxy-D-manno-octulosonate + Diphosphate  (cytosol)
   Genes: 0000000.0.peg.642 [g367]